Pyrimidine metabolism in Ruminococcus sp. CAG:382
Subsystem of 1262957.0 (lanl/friendlyNets), a genome-scale metabolic model of Ruminococcus sp. CAG:382. It holds 50 reactions and 31 genes.
The model file names no subsystems; reactions are grouped by the subsystem or pathway that their identifiers have in BiGG, VMH, KEGG or MetaCyc, so a group may be only a fragment of its pathway.

1. ATP:CMP phosphotransferase (rxn00364_c0), EC 2.7.4.14, 2.7.4.25
   ATP + CMP + H+ ⇌ ADP + CDP  (cytosol)
   Genes: CDD02387.1 or CDD02838.1

2. 2'-Deoxycytidine diphosphate:oxidized-thioredoxin 2'-oxidoreductase (rxn06076_c0), EC 1.17.4.1
   CDP + trdrd → H2O + dCDP + trdox  (cytosol)

3. ATP:dCMP phosphotransferase (rxn01219_c0), EC 2.7.4.14, 2.7.4.25
   dCMP + ATP + H+ ⇌ dCDP + ADP  (cytosol)
   Genes: CDD02387.1 or CDD02838.1

4. dCTP:cytidine 5'-phosphotransferase (rxn01705_c0), EC 2.7.1.48
   dCTP + Cytidine ⇌ CMP + H+ + dCDP  (cytosol)
   Genes: CDD04354.1 or CDD01650.1

5. dCTP:uridine 5'-phosphotransferase (rxn01674_c0), EC 2.7.1.48
   Uridine + dCTP ⇌ H+ + UMP + dCDP  (cytosol)
   Genes: CDD04354.1 or CDD01650.1

6. dATP:uridine 5'-phosphotransferase (rxn01129_c0), EC 2.7.1.48
   dATP + Uridine ⇌ dADP + H+ + UMP  (cytosol)
   Genes: CDD04354.1 or CDD01650.1

7. dGTP:uridine 5'-phosphotransferase (rxn01370_c0), EC 2.7.1.48
   dGTP + Uridine ⇌ H+ + UMP + dGDP  (cytosol)
   Genes: CDD04354.1 or CDD01650.1

8. ATP:UMP phosphotransferase (rxn00119_c0), EC 2.7.4.14, 2.7.4.22, 2.7.4.4
   ATP + H+ + UMP ⇌ ADP + UDP  (cytosol)
   Genes: CDD04604.1

9. dUTP:uridine 5'-phosphotransferase (rxn01679_c0), EC 2.7.1.48
   Uridine + dUTP ⇌ H+ + UMP + dUDP  (cytosol)
   Genes: CDD04354.1 or CDD01650.1

10. ITP:uridine 5'-phosphotransferase (rxn00715_c0), EC 2.7.1.48
   ITP + Uridine ⇌ H+ + IDP + UMP  (cytosol)
   Genes: CDD04354.1 or CDD01650.1

11. ITP:cytidine 5'-phosphotransferase (rxn00707_c0), EC 2.7.1.48
   ITP + Cytidine ⇌ IDP + CMP + H+  (cytosol)
   Genes: CDD04354.1 or CDD01650.1

12. dUTP:cytidine 5'-phosphotransferase (rxn01706_c0), EC 2.7.1.48
   dUTP + Cytidine ⇌ dUDP + CMP + H+  (cytosol)
   Genes: CDD04354.1 or CDD01650.1

13. ATP:dUMP phosphotransferase (rxn01517_c0), EC 2.7.4.4, 2.7.4.9
   ATP + H+ + dUMP ⇌ ADP + dUDP  (cytosol)
   Genes: CDD02704.1

14. dGTP:cytidine 5'-phosphotransferase (rxn01510_c0), EC 2.7.1.48
   dGTP + Cytidine ⇌ CMP + H+ + dGDP  (cytosol)
   Genes: CDD04354.1 or CDD01650.1

15. dATP:cytidine 5'-phosphotransferase (rxn01128_c0), EC 2.7.1.48
   dATP + Cytidine ⇌ CMP + H+ + dADP  (cytosol)
   Genes: CDD04354.1 or CDD01650.1

16. ATP:CDP phosphotransferase (rxn00409_c0), EC 2.7.4.6
   ATP + CDP → ADP + CTP  (cytosol)

17. 2'-Deoxyuridine 5'-triphosphate:oxydized-thioredoxin 2'-oxidoreductase (rxn05235_c0), EC 1.17.4.2
   trdrd + CTP → trdox + H2O + dCTP  (cytosol)
   Genes: CDD01898.1

18. CTP diphosphohydrolase (diphosphate-forming) (rxn00367_c0), EC 3.6.1.-, 3.6.1.65, 3.6.1.8
   H2O + CTP → PPi + CMP + 2 H+  (cytosol)
   Genes: CDD04809.1

19. dCMP aminohydrolase (rxn01217_c0), EC 3.5.4.12
   H2O + H+ + dCMP → dUMP + NH3  (cytosol)
   Genes: CDD03196.1

20. (S)-Dihydroorotate amidohydrolase (rxn01465_c0), EC 3.5.2.3
   S-Dihydroorotate + H2O ⇌ N-Carbamoyl-L-aspartate + H+  (cytosol)
   Genes: CDD03384.1

21. GTP:cytidine 5'-phosphotransferase (rxn00369_c0), EC 2.7.1.-, 2.7.1.48
   GTP + Cytidine → GDP + CMP + H+  (cytosol)
   Genes: CDD04354.1 or CDD01650.1

22. thymidine:phosphate deoxy-alpha-D-ribosyltransferase (rxn01146_c0), EC 2.4.2.2, 2.4.2.4
   Thymidine + Phosphate ⇌ Thymine + deoxyribose-1-phosphate  (cytosol)
   Genes: CDD01652.1

23. deoxyuridine:orthophosphate 2-deoxy-D-ribosyltransferase (rxn01799_c0), EC 2.4.2.1, 2.4.2.23, 2.4.2.3
   Phosphate + Deoxyuridine ⇌ Uracil + deoxyribose-1-phosphate  (cytosol)
   Genes: CDD01660.1 or CDD02371.1 or CDD01652.1

24. UMP:diphosphate phospho-alpha-D-ribosyltransferase (rxn00711_c0), EC 2.4.2.9
   Uracil + PRPP → PPi + H+ + UMP  (cytosol)
   Genes: CDD04653.1 and CDD02034.1

25. Uridine:phosphate alpha-D-ribosyltransferase (rxn01366_c0), EC 2.4.2.2, 2.4.2.3
   Phosphate + Uridine ⇌ Uracil + Ribose 1-phosphate  (cytosol)
   Genes: CDD01652.1

26. Cytidine:orthophosphate alpha-D-ribosyltransferase (rxn01648_c0), EC 2.4.2.2
   Phosphate + Cytidine ⇌ Cytosine + Ribose 1-phosphate  (cytosol)
   Genes: CDD01652.1

27. Cytidine-5'-monophosphate phosphoribohydrolase (rxn00362_c0), EC 3.2.2.10
   ribose-5-phosphate + Cytosine → H2O + CMP  (cytosol)

28. dTTP:cytidine 5'-phosphotransferase (rxn01515_c0), EC 2.7.1.48
   TTP + Cytidine → CMP + H+ + dTDP  (cytosol)
   Genes: CDD04354.1 or CDD01650.1

29. ATP:dTMP phosphotransferase (rxn01513_c0), EC 2.7.4.12, 2.7.4.13, 2.7.4.9
   ATP + H+ + dTMP ⇌ ADP + dTDP  (cytosol)
   Genes: CDD02704.1

30. hydrogen-carbonate:L-glutamine amido-ligase (ADP-forming, carbamate-phosphorylating) (rxn00414_c0), EC 6.3.5.5
   H2CO3 + H2O + 2 ATP + L-Glutamine → 2 ADP + Phosphate + L-Glutamate + 2 H+ + Carbamoylphosphate  (cytosol)
   Genes: (CDD03220.1 or CDD03219.1 or CDD03433.1 or CDD03435.1) and (CDD03385.1 or CDD03217.1)

31. Carbamoyl-phosphate:L-aspartate carbamoyltransferase (rxn01018_c0), EC 2.1.3.2
   L-Aspartate + Carbamoylphosphate → Phosphate + H+ + N-Carbamoyl-L-aspartate  (cytosol)
   Genes: CDD03445.1

32. ATP:cytidine 5'-phosphotransferase (rxn00365_c0), EC 2.7.1.-, 2.7.1.213, 2.7.1.48
   ATP + Cytidine → ADP + CMP + H+  (cytosol)
   Genes: CDD04354.1 or CDD01650.1

33. (S)-dihydroorotate:NAD+ oxidoreductase (rxn01361_c0), EC 1.3.1.14, 1.3.3.2
   NAD + S-Dihydroorotate ⇌ NADH + H+ + Orotate  (cytosol)
   Genes: CDD03437.1 or CDD03439.1

34. Orotidine-5'-phosphate:diphosphate phospho-alpha-D-ribosyl-transferase (rxn01362_c0), EC 2.4.2.10
   Orotate + PRPP → PPi + H+ + Orotidylic acid  (cytosol)
   Genes: CDD03443.1

35. orotidine-5'-phosphate carboxy-lyase (UMP-forming) (rxn00710_c0), EC 4.1.1.23
   Orotidylic acid + H+ → UMP + CO2  (cytosol)
   Genes: CDD03441.1

36. ATP:thymidine 5'-phosphotransferase (rxn01143_c0), EC 2.7.1.21
   ATP + Thymidine → dTMP + ADP + H+  (cytosol)
   Genes: CDD01651.1

37. Deoxycytidine aminohydrolase (rxn01800_c0), EC 3.5.4.14, 3.5.4.5
   Deoxycytidine + H2O + H+ → NH3 + Deoxyuridine  (cytosol)
   Genes: CDD02200.1 or CDD01658.1

38. ATP:deoxyuridine 5'-phosphotransferase (rxn01518_c0), EC 2.7.1.21
   Deoxyuridine + ATP → ADP + H+ + dUMP  (cytosol)
   Genes: CDD01651.1

39. Cytidine aminohydrolase (rxn01368_c0), EC 3.5.4.5
   H2O + H+ + Cytidine → NH3 + Uridine  (cytosol)
   Genes: CDD02200.1 or CDD01658.1

40. dTTP:uridine 5'-phosphotransferase (rxn01516_c0), EC 2.7.1.48
   Uridine + TTP → H+ + UMP + dTDP  (cytosol)
   Genes: CDD04354.1 or CDD01650.1

41. UTP:uridine 5'-phosphotransferase (rxn00712_c0), EC 2.7.1.48
   UTP + Uridine → UDP + H+ + UMP  (cytosol)
   Genes: CDD04354.1 or CDD01650.1

42. GTP:uridine 5'-phosphotransferase (rxn00713_c0), EC 2.7.1.48
   GTP + Uridine → GDP + H+ + UMP  (cytosol)
   Genes: CDD04354.1 or CDD01650.1

43. ATP:uridine 5'-phosphotransferase (rxn00709_c0), EC 2.7.1.48
   ATP + Uridine → ADP + H+ + UMP  (cytosol)
   Genes: CDD04354.1 or CDD01650.1

44. ATP:UDP phosphotransferase (rxn00117_c0), EC 2.7.4.6
   ATP + UDP → ADP + UTP  (cytosol)

45. Uridine triphosphate pyrophosphohydrolase (rxn00463_c0), EC 3.6.1.19, 3.6.1.8
   H2O + UTP → PPi + 2 H+ + UMP  (cytosol)
   Genes: CDD04809.1

46. UTP:L-glutamine amido-ligase (ADP-forming) (rxn00412_c0), EC 6.3.4.2
   H2O + ATP + L-Glutamine + UTP → ADP + Phosphate + L-Glutamate + CTP + 2 H+  (cytosol)
   Genes: CDD01927.1

47. 2'-Deoxyuridine 5'-triphosphate:oxydized-thioredoxin 2'-oxidoreductase (rxn05236_c0), EC 1.17.4.2
   UTP + trdrd → H2O + dUTP + trdox  (cytosol)
   Genes: CDD01898.1

48. dUTP nucleotidohydrolase (rxn01519_c0), EC 3.6.1.19, 3.6.1.23
   H2O + dUTP → PPi + 2 H+ + dUMP  (cytosol)
   Genes: CDD02635.1

49. UTP:ammonia ligase(ADP-forming) (rxn00410_c0), EC 6.3.4.2
   ATP + NH3 + UTP → ADP + Phosphate + CTP + 2 H+  (cytosol)
   Genes: CDD01927.1

50. UTP:cytidine 5'-phosphotransferase (rxn00368_c0), EC 2.7.1.48
   UTP + Cytidine → UDP + CMP + H+  (cytosol)
   Genes: CDD04354.1 or CDD01650.1